One subsystem of Path2Models BMID000000141749, a genome-scale metabolic model of Chromohalobacter salexigens (strain DSM 3043 / ATCC BAA-138 / NCIMB 13768): 28 reactions and 15 genes.
The model assigns no subsystems; reactions are grouped by the KEGG pathway of their KEGG reaction, so a group may be only a fragment of its pathway. Arrows are two-way because the pipeline did not curate directions.

1. R07764, EC 4.2.1.134
   H2O + (2E)-Octadecenoyl-[acp] ⇌ 3-Hydroxyoctadecanoyl-[acp]  (intracellular)
   Genes: fabZ [Csal_0574]
   KEGG R07764

2. R07763, EC 1.1.1.100
   H(+) + 3-Oxostearoyl-[acp] + NADPH ⇌ 3-Hydroxyoctadecanoyl-[acp] + NADP(+)  (intracellular)
   Genes: CSAL_RS04005 [Csal_0785] or fabG [Csal_1601] or CSAL_RS08910 [Csal_1758] or CSAL_RS10990 [Csal_2157] or fabG [Csal_2760]
   KEGG R07763

3. (3R)-3-Hydroxypalmitoyl-[acyl-carrier-protein]:NADP+ oxidoreductase, EC 1.1.1.100, 2.3.1.85, 2.3.1.86
   H(+) + 3-oxopalmitoyl-[acyl-carrier protein] + NADPH ⇌ (3R)-3-Hydroxypalmitoyl-[acyl-carrier protein] + NADP(+)  (intracellular)
   Genes: CSAL_RS04005 [Csal_0785] or fabG [Csal_1601] or CSAL_RS08910 [Csal_1758] or CSAL_RS10990 [Csal_2157] or fabG [Csal_2760]
   KEGG R04543

4. (3R)-3-Hydroxypalmitoyl-[acyl-carrier-protein] hydro-lyase, EC 2.3.1.85, 2.3.1.86, 4.2.1.59, 4.2.1.61
   H2O + trans-Hexadec-2-enoyl-[acp] ⇌ (3R)-3-Hydroxypalmitoyl-[acyl-carrier protein]  (intracellular)
   Genes: fabA [Csal_0457] or fabZ [Csal_0574]
   KEGG R04544

5. (3R)-3-Hydroxytetradecanoyl-[acyl-carrier-protein]:NADP+ oxidoreductase, EC 1.1.1.100, 2.3.1.85, 2.3.1.86
   H(+) + 3-Oxotetradecanoyl-[acp] + NADPH ⇌ (3R)-3-Hydroxytetradecanoyl-[acyl-carrier protein] + NADP(+)  (intracellular)
   Genes: CSAL_RS04005 [Csal_0785] or fabG [Csal_1601] or CSAL_RS08910 [Csal_1758] or CSAL_RS10990 [Csal_2157] or fabG [Csal_2760]
   KEGG R04566

6. (3R)-3-Hydroxypalmitoyl-[acyl-carrier-protein] hydro-lyase, EC 2.3.1.85, 2.3.1.86, 4.2.1.59, 4.2.1.61
   H2O + trans-Tetradec-2-enoyl-[acp] ⇌ (3R)-3-Hydroxytetradecanoyl-[acyl-carrier protein]  (intracellular)
   Genes: fabA [Csal_0457] or fabZ [Csal_0574]
   KEGG R04568

7. (3R)-3-Hydroxydodecanoyl-[acyl-carrier-protein]:NADP+ oxidoreductase, EC 1.1.1.100, 2.3.1.85, 2.3.1.86
   H(+) + 3-Oxododecanoyl-[acp] + NADPH ⇌ (R)-3-Hydroxydodecanoyl-[acp] + NADP(+)  (intracellular)
   Genes: CSAL_RS04005 [Csal_0785] or fabG [Csal_1601] or CSAL_RS08910 [Csal_1758] or CSAL_RS10990 [Csal_2157] or fabG [Csal_2760]
   KEGG R04964

8. (3R)-3-Hydroxybutanoyl-[acyl-carrier-protein] hydro-lyase, EC 2.3.1.85, 2.3.1.86, 4.2.1.58, 4.2.1.59, 4.2.1.60, 4.2.1.61
   H2O + trans-Dodec-2-enoyl-[acp] ⇌ (R)-3-Hydroxydodecanoyl-[acp]  (intracellular)
   Genes: fabA [Csal_0457] or fabZ [Csal_0574]
   KEGG R04965

9. (3R)-3-Hydroxydecanoyl-[acyl-carrier-protein]:NADP+ oxidoreductase, EC 1.1.1.100, 2.3.1.85, 2.3.1.86
   H(+) + 3-Oxodecanoyl-[acp] + NADPH ⇌ (3R)-3-Hydroxydecanoyl-[acyl-carrier protein] + NADP(+)  (intracellular)
   Genes: CSAL_RS04005 [Csal_0785] or fabG [Csal_1601] or CSAL_RS08910 [Csal_1758] or CSAL_RS10990 [Csal_2157] or fabG [Csal_2760]
   KEGG R04534

10. (3R)-3-Hydroxybutanoyl-[acyl-carrier-protein] hydro-lyase, EC 2.3.1.85, 2.3.1.86, 4.2.1.58, 4.2.1.59, 4.2.1.60, 4.2.1.61
   H2O + trans-Dec-2-enoyl-[acp] ⇌ (3R)-3-Hydroxydecanoyl-[acyl-carrier protein]  (intracellular)
   Genes: fabA [Csal_0457] or fabZ [Csal_0574]
   KEGG R04535

11. (3R)-3-Hydroxyoctanoyl-[acyl-carrier-protein]:NADP+ oxidoreductase, EC 1.1.1.100, 2.3.1.85, 2.3.1.86
   H(+) + 3-Oxooctanoyl-[acp] + NADPH ⇌ (3R)-3-Hydroxyoctanoyl-[acyl-carrier protein] + NADP(+)  (intracellular)
   Genes: CSAL_RS04005 [Csal_0785] or fabG [Csal_1601] or CSAL_RS08910 [Csal_1758] or CSAL_RS10990 [Csal_2157] or fabG [Csal_2760]
   KEGG R04536

12. (3R)-3-Hydroxybutanoyl-[acyl-carrier-protein] hydro-lyase, EC 2.3.1.85, 2.3.1.86, 4.2.1.58, 4.2.1.59, 4.2.1.61
   H2O + trans-Oct-2-enoyl-[acp] ⇌ (3R)-3-Hydroxyoctanoyl-[acyl-carrier protein]  (intracellular)
   Genes: fabA [Csal_0457] or fabZ [Csal_0574]
   KEGG R04537

13. (3R)-3-Hydroxyhexanoyl-[acyl-carrier-protein]:NADP+ oxidoreductase, EC 1.1.1.100, 2.3.1.85, 2.3.1.86
   H(+) + 3-Oxohexanoyl-[acp] + NADPH ⇌ (R)-3-Hydroxyhexanoyl-[acp] + NADP(+)  (intracellular)
   Genes: CSAL_RS04005 [Csal_0785] or fabG [Csal_1601] or CSAL_RS08910 [Csal_1758] or CSAL_RS10990 [Csal_2157] or fabG [Csal_2760]
   KEGG R04953

14. (3R)-3-Hydroxybutanoyl-[acyl-carrier-protein] hydro-lyase, EC 2.3.1.85, 2.3.1.86, 4.2.1.58, 4.2.1.59
   H2O + trans-Hex-2-enoyl-[acp] ⇌ (R)-3-Hydroxyhexanoyl-[acp]  (intracellular)
   Genes: fabA [Csal_0457] or fabZ [Csal_0574]
   KEGG R04954

15. (3R)-3-Hydroxybutanoyl-[acyl-carrier protein]:NADP+ oxidoreductase, EC 1.1.1.100, 2.3.1.85, 2.3.1.86
   H(+) + acetoacetyl-[acyl-carrier protein] + NADPH ⇌ NADP(+) + (3R)-3-Hydroxybutanoyl-[acyl-carrier protein]  (intracellular)
   Genes: CSAL_RS04005 [Csal_0785] or fabG [Csal_1601] or CSAL_RS08910 [Csal_1758] or CSAL_RS10990 [Csal_2157] or fabG [Csal_2760]
   KEGG R04533

16. (3R)-3-Hydroxybutanoyl-[acyl-carrier-protein] hydro-lyase, EC 4.2.1.58, 4.2.1.59
   H2O + But-2-enoyl-[acyl-carrier protein] ⇌ (3R)-3-Hydroxybutanoyl-[acyl-carrier protein]  (intracellular)
   Genes: fabA [Csal_0457] or fabZ [Csal_0574]
   KEGG R04428

17. Palmitate:CoA ligase (AMP-forming), EC 6.2.1.12, 6.2.1.3
   diphosphate(3-) + AMP + palmitoyl-CoA ⇌ palmitate + CoA + ATP  (intracellular)
   Genes: CSAL_RS07450 [Csal_1468]
   KEGG R01280

18. R07762, EC 2.3.1.179, 2.3.1.199, 2.3.1.41
   CO(2) + 3-Oxostearoyl-[acp] + holo-[acyl-carrier protein] ⇌ carboxyacetyl-[acyl-carrier protein] + palmitoyl-[acyl-carrier protein]  (intracellular)
   Genes: fabF [Csal_1603] or fabF [Csal_2911] or fabB [Csal_0456] or CSAL_RS13960 [Csal_2758]
   KEGG R07762

19. Tetradecanoyl-[acyl-carrier protein]:malonyl-[acyl-carrier-protein] C-acyltransferase (decarboxylating), EC 2.3.1.179, 2.3.1.180, 2.3.1.41, 2.3.1.85, 2.3.1.86
   CO(2) + 3-oxopalmitoyl-[acyl-carrier protein] + holo-[acyl-carrier protein] ⇌ carboxyacetyl-[acyl-carrier protein] + myristoyl-[acyl-carrier protein]  (intracellular)
   Genes: fabF [Csal_1603] or fabF [Csal_2911] or fabB [Csal_0456] or CSAL_RS13960 [Csal_2758]
   KEGG R04968

20. dodecanoyl-[acyl-carrier-protein]:malonyl-[acyl-carrier-protein] C-acyltransferase (decarboxylating), EC 2.3.1.179, 2.3.1.180, 2.3.1.41, 2.3.1.85, 2.3.1.86
   CO(2) + 3-Oxotetradecanoyl-[acp] + holo-[acyl-carrier protein] ⇌ carboxyacetyl-[acyl-carrier protein] + a dodecanoyl-[acp]  (intracellular)
   Genes: fabF [Csal_1603] or fabF [Csal_2911] or fabB [Csal_0456] or CSAL_RS13960 [Csal_2758]
   KEGG R04726

21. Dodecanoyl-[acyl-carrier-protein] hydrolase, EC 3.1.2.14, 3.1.2.21
   H2O + a dodecanoyl-[acp] ⇌ H(+) + laurate + holo-[acyl-carrier protein]  (intracellular)
   KEGG R04014

22. Decanoyl-[acyl-carrier protein]:malonyl-[acyl-carrier-protein] C-acyltransferase (decarboxylating), EC 2.3.1.179, 2.3.1.180, 2.3.1.41, 2.3.1.85, 2.3.1.86
   CO(2) + 3-Oxododecanoyl-[acp] + holo-[acyl-carrier protein] ⇌ decanoyl-[acyl-carrier protein] + carboxyacetyl-[acyl-carrier protein]  (intracellular)
   Genes: fabF [Csal_1603] or fabF [Csal_2911] or fabB [Csal_0456] or CSAL_RS13960 [Csal_2758]
   KEGG R04963

23. Octanoyl-[acyl-carrier protein]:malonyl-[acyl-carrier-protein] C-acyltransferase (decarboxylating), EC 2.3.1.179, 2.3.1.180, 2.3.1.41, 2.3.1.85, 2.3.1.86
   CO(2) + 3-Oxodecanoyl-[acp] + holo-[acyl-carrier protein] ⇌ carboxyacetyl-[acyl-carrier protein] + octanoyl-[acyl-carrier protein]  (intracellular)
   Genes: fabF [Csal_1603] or fabF [Csal_2911] or fabB [Csal_0456] or CSAL_RS13960 [Csal_2758]
   KEGG R04960

24. hexanoyl-[acyl-carrier protein]:malonyl-[acyl-carrier-protein] C-acyltransferase (decarboxylating), EC 2.3.1.179, 2.3.1.180, 2.3.1.41, 2.3.1.85, 2.3.1.86
   CO(2) + 3-Oxooctanoyl-[acp] + holo-[acyl-carrier protein] ⇌ carboxyacetyl-[acyl-carrier protein] + Hexanoyl-[acp]  (intracellular)
   Genes: fabF [Csal_1603] or fabF [Csal_2911] or fabB [Csal_0456] or CSAL_RS13960 [Csal_2758]
   KEGG R04957

25. butyryl-[acyl-carrier protein]:malonyl-[acyl-carrier-protein] C-acyltransferase (decarboxylating), EC 2.3.1.179, 2.3.1.180, 2.3.1.41, 2.3.1.85, 2.3.1.86
   CO(2) + 3-Oxohexanoyl-[acp] + holo-[acyl-carrier protein] ⇌ carboxyacetyl-[acyl-carrier protein] + Butyryl-[acp]  (intracellular)
   Genes: fabF [Csal_1603] or fabF [Csal_2911] or fabB [Csal_0456] or CSAL_RS13960 [Csal_2758]
   KEGG R04952

26. Malonyl-CoA:[acyl-carrier-protein] S-malonyltransferase, EC 2.3.1.0, 2.3.1.39, 2.3.1.85, 2.3.1.86
   CoA + carboxyacetyl-[acyl-carrier protein] ⇌ malonyl-CoA(5-) + holo-[acyl-carrier protein]  (intracellular)
   Genes: fabD [Csal_1600]
   KEGG R01626

27. Acyl-[acyl-carrier-protein]:malonyl-[acyl-carrier-protein] C-acyltransferase (decarboxylating), EC 2.3.1.179, 2.3.1.180, 2.3.1.41, 2.3.1.85, 2.3.1.86
   acetyl-[acyl-carrier protein] + carboxyacetyl-[acyl-carrier protein] ⇌ acetoacetyl-[acyl-carrier protein] + CO(2) + holo-[acyl-carrier protein]  (intracellular)
   Genes: fabB [Csal_0456] or CSAL_RS13960 [Csal_2758] or fabF [Csal_1603] or fabF [Csal_2911]
   KEGG R04355

28. Acetyl-CoA:carbon-dioxide ligase (ADP-forming), EC 6.4.1.2
   H(+) + malonyl-CoA(5-) + ADP + phosphate ⇌ acetyl-CoA(4-) + ATP + bicarbonate  (intracellular)
   Genes: CSAL_RS02995 [Csal_0579] or accD [Csal_1263] or accB [Csal_2284] or accC [Csal_2285]
   KEGG R00742

Genes: fabZ, fabF, fabB, CSAL_RS13960, CSAL_RS04005, fabG, CSAL_RS08910, CSAL_RS10990, fabA, fabD, CSAL_RS07450, CSAL_RS02995, accD, accB, accC

Subsystem: Fatty acid biosynthesis